One subsystem of AU1 (SystemsBioinformatics/pub-data), a genome-scale metabolic model of Lactiplantibacillus plantarum WCFS1: 212 reactions and 211 genes (part 2 of 2).

109. 1-octadecanoyl-sn-glycerol 3-phosphate O-acyltransferase (n-C18:0), EC 2.3.1.51
   Octadecanoyl-ACP (n-C18:0ACP) + 1-octadecanoyl-sn-glycerol 3-phosphate => 1,2-dioctadecanoyl-sn-glycerol 3-phosphate + Acyl carrier protein  (cytosol)
   Genes: lp_2060

110. CDP-diacylglycerol synthetase (n-C18:0), EC 2.7.7.41
   H+ + 1,2-dioctadecanoyl-sn-glycerol 3-phosphate + CTP C9H12N3O14P3 => CDP-1,2-dioctadecanoylglycerol + Diphosphate  (cytosol)
   Genes: (lp_2279) or (lp_1380)

111. Glycerol-3-phosphate acyltransferase (C18:1), EC 2.3.1.15
   Cis-octadec-11-enoyl-[acyl-carrier protein] (n-C18:1) + Glycerol 3-phosphate => Acyl carrier protein + 1-octadec-11-enoyl-sn-glycerol 3-phosphate  (cytosol)
   Genes: lp_1628

112. 1-octadec-7-enoyl-sn-glycerol 3-phosphate O-acyltransferase (n-C18:1), EC 2.3.1.51
   1-octadec-11-enoyl-sn-glycerol 3-phosphate + Cis-octadec-11-enoyl-[acyl-carrier protein] (n-C18:1) => Acyl carrier protein + 1,2-dioctadec-11-enoyl-sn-glycerol 3-phosphate  (cytosol)
   Genes: lp_2060

113. CDP-diacylglycerol synthetase (n-C18:1), EC 2.7.7.41
   1,2-dioctadec-11-enoyl-sn-glycerol 3-phosphate + CTP C9H12N3O14P3 + H+ => CDP-1,2-dioctadec-11-enoylglycerol + Diphosphate  (cytosol)
   Genes: (lp_2279) or (lp_1380)

114. Glycerol-3-phosphate dehydrogenase (NADP), EC 1.1.1.94
   Glycerol 3-phosphate + NADP+ <=> NADPH + Dihydroxyacetone phosphate + H+  (cytosol)
   Genes: lp_0756

115. D Fructose 1 phosphate D glyceraldehyde 3 phosphate lyase, EC 4.1.2.13
   D-Fructose 1-phosphate <=> Dihydroxyacetone phosphate + D-Glyceraldehyde  (cytosol)
   Genes: lp_0330

116. D-Glyceraldehyde dehydrogenase, EC 1.2.1.3
   H2O + NAD+ + D-Glyceraldehyde <=> 2 H+ + (R)-Glycerate + NADH  (cytosol)
   Genes: (lp_0047) or (lp_3092)

117. Glycerate kinase, EC 2.7.1.31
   ATP C10H12N5O13P3 + (R)-Glycerate => 3-Phospho-D-glycerate + H+ + ADP C10H12N5O10P2  (cytosol)
   Genes: lp_3266

118. Phosphoglycerate mutase, EC 5.4.2.1, 5.4.2.11, 5.4.2.12
   D-Glycerate 2-phosphate <=> 3-Phospho-D-glycerate  (cytosol)
   Genes: (lp_3170) or (lp_0597) or (lp_0971) or (lp_2868) or (lp_2170) or (lp_2785) or (lp_0900) or (lp_0205) or (lp_0901)

119. Phosphoglycerate kinase, EC 2.7.2.3
   ATP C10H12N5O13P3 + 3-Phospho-D-glycerate <=> ADP C10H12N5O10P2 + 3-Phospho-D-glyceroyl phosphate  (cytosol)
   Genes: lp_0790

120. Glycerol-3-phosphate acyltransferase (C16:1), EC 2.3.1.15
   Glycerol 3-phosphate + Cis-hexadec-9-enoyl-[acyl-carrier protein] (n-C16:1) => Acyl carrier protein + 1-hexadec-9-enoyl-sn-glycerol 3-phosphate  (cytosol)
   Genes: lp_1628

121. 1-hexadec-7-enoyl-sn-glycerol 3-phosphate O-acyltransferase (n-C16:1), EC 2.3.1.51
   1-hexadec-9-enoyl-sn-glycerol 3-phosphate + Cis-hexadec-9-enoyl-[acyl-carrier protein] (n-C16:1) => Acyl carrier protein + 1,2-dihexadec-9-enoyl-sn-glycerol 3-phosphate  (cytosol)
   Genes: lp_2060

122. CDP-diacylglycerol synthetase (n-C16:1), EC 2.7.7.41
   1,2-dihexadec-9-enoyl-sn-glycerol 3-phosphate + CTP C9H12N3O14P3 + H+ => CDP-1,2-dihexadec-9-enoylglycerol + Diphosphate  (cytosol)
   Genes: (lp_2279) or (lp_1380)

123. Glucose-6-phosphate isomerase, EC 5.3.1.9
   D-Glucose 6-phosphate <=> D-Fructose 6-phosphate  (cytosol)
   Genes: lp_2502

124. Mannose-6-phosphate isomerase, EC 5.3.1.8
   D-Mannose 6-phosphate <=> D-Fructose 6-phosphate  (cytosol)
   Genes: lp_2384

125. Tryptophan synthase (indole), EC 4.2.1.122, 4.2.1.20
   Indole + L-Serine => H2O + L-Tryptophan  (cytosol)
   Genes: lp_1658 and lp_1657

126. Tryptophan synthase (indoleglycerol phosphate), EC 4.2.1.20
   L-Serine + C'-(3-Indolyl)-glycerol 3-phosphate => H2O + L-Tryptophan + Glyceraldehyde 3-phosphate  (cytosol)
   Genes: lp_1658 and lp_1657

127. Acetolactate synthase, EC 2.2.1.6
   H+ + 2 Pyruvate => CO2 + (S)-2-Acetolactate  (cytosol)
   Genes: (lp_0849) or (lp_2629) or (lp_3587) or (lp_3589) or (lp_0852) or (lp_1005)

128. Pyruvate decarboxylase, EC 4.1.1.1
   Pyruvate + H+ => Acetaldehyde + CO2  (cytosol)
   Genes: lp_3054

129. Alcohol dehydrogenase (ethanol), EC 1.1.1.1, 1.1.1.71
   NAD+ + Ethanol <=> H+ + Acetaldehyde + NADH  (cytosol)
   Genes: (lp_2873) or (lp_3662) or (lp_3054)

130. Aldehyde dehydrogenase (acetaldehyde, NAD), EC 1.2.1.3, 1.2.1.5
   Acetaldehyde + H2O + NAD+ => 2 H+ + Acetate + NADH  (cytosol)
   Genes: (lp_3092 and lp_0047) or (lp_0047) or (lp_3092)

131. 2-aceto-2-hydroxybutanoate synthase, EC 2.2.1.6
   2-Oxobutanoate + Pyruvate + H+ => CO2 + (S)-2-Aceto-2-hydroxybutanoate  (cytosol)
   Genes: lp_1005

132. Pyruvate dehydrogenase, EC 1.2.1, 1.2.1.51, 1.2.4.1
   Pyruvate + CoA + NAD+ => Acetyl-CoA + CO2 + NADH  (cytosol)
   Genes: (lp_2151 and lp_2152 and lp_2153 and lp_2154) or (lp_2151 and lp_2152 and lp_2153)

133. Hydroxymethylglutaryl CoA synthase, EC 2.3.3.10
   CoA + Hydroxymethylglutaryl CoA C27H39N7O20P3S + H+ <=> Acetoacetyl-CoA + H2O + Acetyl-CoA  (cytosol)
   Genes: lp_2067

134. Serine O-acetyltransferase, EC 2.3.1.30
   L-Serine + Acetyl-CoA <=> O-Acetyl-L-serine + CoA  (cytosol)
   Genes: lp_0254

135. O-acetyl-L-serine sulfhydrylase, EC 2.5.1.47
   Thiosulfate + O-Acetyl-L-serine => Acetate + S-Sulfo-L-cysteine  (cytosol)
   Genes: lp_2634

136. Cysteine synthase, EC 2.5.1.47, 2.5.1.65
   Hydrogen sulfide + O-Acetyl-L-serine => Acetate + H+ + L-Cysteine  (cytosol)
   Genes: lp_0256

137. Cysteine Desulfhydrase, EC 4.4.1.1, 4.4.1.28, 4.4.1.8
   L-Cysteine + H2O => Pyruvate + Ammonium + Hydrogen sulfide  (cytosol)
   Genes: lp_0255

138. L-lactate dehydrogenase, EC 1.1.1.27
   NAD+ + L-Lactate <=> Pyruvate + H+ + NADH  (cytosol)
   Genes: (lp_0537) or (lp_1101) or (lp_3586)

139. Acetyl-CoA carboxylase, EC 6.4.1.2
   Acetyl-CoA + Bicarbonate + ATP C10H12N5O13P3 => ADP C10H12N5O10P2 + Phosphate + H+ + Malonyl CoA C24H33N7O19P3S  (cytosol)
   Genes: (lp_1678 and lp_1680 and lp_1679 and lp_1676 and lp_0854) or (lp_1678 and lp_1680 and lp_0337 and lp_1676 and lp_0854) or (lp_1678 and lp_0337 and lp_1679 and lp_1676 and lp_0854) or (lp_1678 and lp_0337 and lp_1676 and lp_0854) or (lp_1678 and lp_0337 and lp_1679 and lp_1680 and lp_0854) or (lp_1678 and lp_0337 and lp_1680 and lp_0854) or (lp_1678 and lp_0337 and lp_1679 and lp_0854) or (lp_1678 and lp_0337 and lp_0854) or (lp_1680 and lp_0337 and lp_1679 and lp_1676 and lp_0854) or (lp_1680 and lp_0337 and lp_1676 and lp_0854) or (lp_1679 and lp_0337 and lp_1676 and lp_0854) or (lp_0337 and lp_1676 and lp_0854) or (lp_1680 and lp_0337 and lp_1679 and lp_0854) or (lp_1680 and lp_0337 and lp_0854) or (lp_1679 and lp_0337 and lp_0854) or (lp_0337 and lp_0854) or (lp_1678 and lp_0337 and lp_1679 and lp_1676 and lp_1680) or (lp_1678 and lp_0337 and lp_1676 and lp_1680) or (lp_1678 and lp_0337 and lp_1676 and lp_1679) or (lp_1678 and lp_0337 and lp_1676) or (lp_1678 and lp_0337 and lp_1679 and lp_1680) or (lp_1678 and lp_0337 and lp_1680) or (lp_1678 and lp_0337 and lp_1679) or (lp_1678 and lp_0337) or (lp_1679 and lp_0337 and lp_1676 and lp_1680) or (lp_0337 and lp_1676 and lp_1680) or (lp_0337 and lp_1676 and lp_1679) or (lp_0337 and lp_1676) or (lp_1679 and lp_0337 and lp_1680) or (lp_0337 and lp_1680) or (lp_0337 and lp_1679) or (lp_0337) or (lp_1678 and lp_1680 and lp_1676 and lp_1679)

140. Chorismate mutase, EC 5.4.99.5
   Chorismate => Prephenate  (cytosol)
   Genes: lp_1085

141. Anthranilate synthase, EC 4.1.3.27
   Chorismate + L-Glutamine => Pyruvate + H+ + L-Glutamate + Anthranilate  (cytosol)
   Genes: (lp_1652 and lp_1653) or (lp_1652) or (lp_0117)

142. Phosphofructokinase (s7p), EC 2.7.1, 2.7.1.11
   ATP C10H12N5O13P3 + Sedoheptulose 7-phosphate => Sedoheptulose 1,7-bisphosphate + ADP C10H12N5O10P2 + H+  (cytosol)
   Genes: lp_1898

143. Ribose-5-phosphate isomerase, EC 5.3.1.6
   Alpha-D-Ribose 5-phosphate <=> D-Ribulose 5-phosphate  (cytosol)
   Genes: lp_0602

144. Mevalonate kinase  gtp, EC 2.7.1.36
   GTP C10H12N5O14P3 + R Mevalonate C6H11O4 => GDP C10H12N5O11P2 + R 5 Phosphomevalonate C6H10O7P + H+  (cytosol)
   Genes: lp_1735

145. L-serine deaminase, EC 4.3.1.15, 4.3.1.17, 4.3.1.19
   L-Serine => Ammonium + Pyruvate  (cytosol)
   Genes: lp_0505 and lp_0506

146. Phosphomannomutase, EC 5.4.2.8
   D-Mannose 1-phosphate <=> D-Mannose 6-phosphate  (cytosol)
   Genes: (lp_0764) or (lp_0820)

147. Glycine-cleavage complex, EC 1.8.1.4
   Dihydrolipolprotein H2S2X + NAD+ => NADH + Lipoylprotein S2X + H+  (cytosol)
   Genes: lp_2151

148. Nucleoside diphosphate kinase  ATPIDP, EC 2.7.4.6
   IDP C10H11N4O11P2 + ATP C10H12N5O13P3 <=> ITP C10H11N4O14P3 + ADP C10H12N5O10P2  (cytosol)
   Genes: lp_0242

149. Nucleoside-diphosphate kinase (ATP:GDP), EC 2.7.4.6
   GDP C10H12N5O11P2 + ATP C10H12N5O13P3 <=> ADP C10H12N5O10P2 + GTP C10H12N5O14P3  (cytosol)
   Genes: (lp_0242) or (lp_1897)

150. Nucleoside-diphosphate kinase (ATP:dUDP), EC 2.7.4.6
   ATP C10H12N5O13P3 + DUDP C9H11N2O11P2 <=> ADP C10H12N5O10P2 + DUTP C9H11N2O14P3  (cytosol)
   Genes: lp_0242

151. Nucleoside-diphosphate kinase (ATP:dCDP), EC 2.7.4.6
   DCDP C9H12N3O10P2 + ATP C10H12N5O13P3 <=> DCTP C9H12N3O13P3 + ADP C10H12N5O10P2  (cytosol)
   Genes: lp_0242

152. Nucleoside-diphosphate kinase (ATP:dTDP), EC 2.7.4.6
   ATP C10H12N5O13P3 + DTDP C10H13N2O11P2 <=> DTTP C10H13N2O14P3 + ADP C10H12N5O10P2  (cytosol)
   Genes: lp_0242

153. Nucleoside-diphosphate kinase (ATP:dGDP), EC 2.7.4.6
   DGDP C10H12N5O10P2 + ATP C10H12N5O13P3 <=> ADP C10H12N5O10P2 + DGTP C10H12N5O13P3  (cytosol)
   Genes: lp_0242

154. Ferrochelatase, EC 4.99.1.1
   Fe2+ + Protoporphyrin => Protoheme C34H30FeN4O4 + 2 H+  (cytosol)
   Genes: lp_1296

155. Catalase, EC 1.11.1.21, 1.11.1.6
   2 Hydrogen peroxide => 2 H2O + O2  (cytosol)
   Genes: lp_3578

156. Hexokinase (D-glucose:ATP), EC 2.7.1.1, 2.7.1.2
   ATP C10H12N5O13P3 + D-Glucose => H+ + ADP C10H12N5O10P2 + D-Glucose 6-phosphate  (cytosol)
   Genes: lp_1573

157. Glucose 6-phosphate dehydrogenase, EC 1.1.1.363, 1.1.1.49
   D-Glucose 6-phosphate + NADP+ <=> NADPH + 6-phospho-D-glucono-1,5-lactone + H+  (cytosol)
   Genes: lp_2681

158. 6-phosphogluconolactonase, EC 3.1.1.31
   6-phospho-D-glucono-1,5-lactone + H2O => 6-Phospho-D-gluconate + H+  (cytosol)
   Genes: lp_2219

159. Glucose 6 phosphate isomerase, EC 5.1.3.15, 5.3.1.9
   D-Glucose 6-phosphate <=> Beta D glucose 6 phosphate C6H11O9P  (cytosol)
   Genes: lp_2502

160. Phosphoglucomutase, EC 5.4.2.2, 5.4.2.5, 5.4.2.8
   D-Glucose 1-phosphate <=> D-Glucose 6-phosphate  (cytosol)
   Genes: lp_0820

161. Hydroxymethylglutaryl CoA reductase, EC 1.1.1.34
   R Mevalonate C6H11O4 + 2 NADP+ + CoA <=> 2 H+ + 2 NADPH + Hydroxymethylglutaryl CoA C27H39N7O20P3S  (cytosol)
   Genes: lp_0447

162. Phosphoglycolate phosphatase, EC 3.1.3.18
   H2O + 2-Phosphoglycolate => Glycolate C2H3O3 + Phosphate  (cytosol)
   Genes: lp_3078

163. Glycolate oxidase, EC 1.1.3.15
   Glycolate C2H3O3 + O2 => Glyoxylate + Hydrogen peroxide  (cytosol)
   Genes: lp_0291

164. 5-amino-6-(5-phosphoribosylamino)uracil reductase, EC 1.1.1.193
   NADPH + H+ + 5-Amino-6-(5'-phosphoribosylamino)uracil => 5-Amino-6-(5'-phosphoribitylamino)uracil + NADP+  (cytosol)
   Genes: lp_1438 and lp_1436

165. Pyrimidine phosphatase, EC 3.1.3.-, 3.1.3.104
   5-Amino-6-(5'-phosphoribitylamino)uracil + H2O => 4-(1-D-Ribitylamino)-5-aminouracil + Phosphate  (cytosol)
   Genes: lp_1438 and lp_1436

166. Adenylate kinase, EC 2.7.4.3
   AMP C10H12N5O7P + ATP C10H12N5O13P3 <=> 2 ADP C10H12N5O10P2  (cytosol)
   Genes: lp_1058

167. Phosphoribosylpyrophosphate synthetase, EC 2.7.6.1
   ATP C10H12N5O13P3 + Alpha-D-Ribose 5-phosphate <=> H+ + AMP C10H12N5O7P + 5-Phospho-alpha-D-ribose 1-diphosphate  (cytosol)
   Genes: (lp_0471) or (lp_2166)

168. Hypoxanthine phosphoribosyltransferase (Hypoxanthine), EC 2.4.2.8
   Hypoxanthine + 5-Phospho-alpha-D-ribose 1-diphosphate => IMP C10H11N4O8P + Diphosphate  (cytosol)
   Genes: lp_0546

169. IMP dehydrogenase, EC 1.1.1.205
   IMP C10H11N4O8P + H2O + NAD+ => NADH + H+ + Xanthosine 5'-phosphate  (cytosol)
   Genes: lp_3194

170. Glutamine phosphoribosyldiphosphate amidotransferase, EC 2.4.2.14
   L-Glutamine + 5-Phospho-alpha-D-ribose 1-diphosphate + H2O => Diphosphate + 5-Phospho-beta-D-ribosylamine + L-Glutamate  (cytosol)
   Genes: (lp_2557) or (lp_2723)

171. Guanine phosphoribosyltransferase, EC 2.4.2.22, 2.4.2.7, 2.4.2.8
   5-Phospho-alpha-D-ribose 1-diphosphate + Guanine => GMP C10H12N5O8P + Diphosphate  (cytosol)
   Genes: (lp_2086) or (lp_0546)

172. 5'-nucleotidase (GMP), EC 3.1.3.5
   H2O + GMP C10H12N5O8P => Guanosine + Phosphate  (cytosol)
   Genes: lp_3400

173. ATP phosphoribosyltransferase, EC 2.4.2.17
   5-Phospho-alpha-D-ribose 1-diphosphate + ATP C10H12N5O13P3 => Diphosphate + 1-(5-Phosphoribosyl)-ATP  (cytosol)
   Genes: lp_2560

174. Phosphoribosyl-ATP pyrophosphatase, EC 3.6.1.31
   H2O + 1-(5-Phosphoribosyl)-ATP => H+ + Diphosphate + 1-(5-Phosphoribosyl)-AMP  (cytosol)
   Genes: (lp_2552) or (lp_2553)

175. Phosphoribosyl-AMP cyclohydrolase, EC 3.5.4.19
   1-(5-Phosphoribosyl)-AMP + H2O => 1-(5-Phosphoribosyl)-5-[(5-phosphoribosylamino)methylideneamino]imidazole-4-carboxamide  (cytosol)
   Genes: lp_2553

176. 1-(5-phosphoribosyl)-5-[(5-phosphoribosylamino)methylideneamino)imidazole-4-carboxamide isomerase, EC 5.3.1.16
   1-(5-Phosphoribosyl)-5-[(5-phosphoribosylamino)methylideneamino]imidazole-4-carboxamide <=> 5-[(5-phospho-1-deoxyribulos-1-ylamino)methylideneamino]-1-(5-phosphoribosyl)imidazole-4-carboxamide  (cytosol)
   Genes: lp_2556

177. Imidazole-glycerol-3-phosphate synthase, EC 2.4.2.-, 4.1.3.-, 4.3.2.
   L-Glutamine + 5-[(5-phospho-1-deoxyribulos-1-ylamino)methylideneamino]-1-(5-phosphoribosyl)imidazole-4-carboxamide => D-erythro-1-(Imidazol-4-yl)glycerol 3-phosphate + L-Glutamate + H+ + 5-Amino-1-(5-Phospho-D-ribosyl)imidazole-4-carboxamide  (cytosol)
   Genes: lp_2554 and lp_2557

178. Imidazoleglycerol-phosphate dehydratase, EC 4.2.1.19
   D-erythro-1-(Imidazol-4-yl)glycerol 3-phosphate => H2O + 3-(Imidazol-4-yl)-2-oxopropyl phosphate  (cytosol)
   Genes: lp_2558

179. 5'-nucleotidase (AMP), EC 3.1.3.5
   AMP C10H12N5O7P + H2O => Adenosine + Phosphate  (cytosol)
   Genes: lp_3400

180. 5'-nucleotidase (UMP), EC 3.1.3.5
   UMP C9H11N2O9P + H2O => Uridine + Phosphate  (cytosol)
   Genes: lp_3400

181. Adenylate kinase (Inorganic triphosphate), EC 2.7.4.3
   AMP C10H12N5O7P + Inorganic triphosphate <=> ADP C10H12N5O10P2 + Diphosphate  (cytosol)
   Genes: lp_1058

182. Deoxyadenylate kinase, EC 2.7.4.11, 2.7.4.13, 2.7.4.3
   DAMP C10H12N5O6P + ATP C10H12N5O13P3 <=> DADP C10H12N5O9P2 + ADP C10H12N5O10P2  (cytosol)
   Genes: lp_1058

183. Nucleoside-diphosphate kinase (ATP:dADP), EC 2.7.4.6
   ATP C10H12N5O13P3 + DADP C10H12N5O9P2 <=> ADP C10H12N5O10P2 + DATP C10H12N5O12P3  (cytosol)
   Genes: lp_0242

184. Glucose-1-phosphate adenylyltransferase, EC 2.7.7.27
   D-Glucose 1-phosphate + H+ + ATP C10H12N5O13P3 => ADPglucose C16H23N5O15P2 + Diphosphate  (cytosol)
   Genes: (lp_0021) or (lp_0022) or (lp_0022 and lp_0021) or (lp_0757)

185. Glycogen synthase (ADPGlc), EC 2.4.1.21
   ADPglucose C16H23N5O15P2 => Glycogen C6H10O5 + H+ + ADP C10H12N5O10P2  (cytosol)
   Genes: lp_0023 and lp_0020

186. Ornithine carbamoyltransferase, EC 2.1.3.3
   Ornithine + Carbamoyl phosphate <=> L-Citrulline + H+ + Phosphate  (cytosol)
   Genes: lp_0532

187. Argininosuccinate synthase, EC 6.3.4.5
   L-Citrulline + L-Aspartate + ATP C10H12N5O13P3 => N(omega)-(L-Arginino)succinate + AMP C10H12N5O7P + Diphosphate + H+  (cytosol)
   Genes: lp_0775

188. 1-hydroxy-2-methyl-2-(E)-butenyl 4-diphosphate reductase (dmpp), EC 1.17.1.2
   1-hydroxy-2-methyl-2-(E)-butenyl 4-diphosphate + H+ + NADH => Dimethylallyl diphosphate + NAD+ + H2O  (cytosol)
   Genes: lp_1882

189. Enolase, EC 4.2.1.11
   D-Glycerate 2-phosphate <=> H2O + Phosphoenolpyruvate  (cytosol)
   Genes: lp_0792

190. Pyruvate kinase, EC 2.7.1.40
   Phosphoenolpyruvate + ADP C10H12N5O10P2 + H+ => Pyruvate + ATP C10H12N5O13P3  (cytosol)
   Genes: lp_1897

191. Glutamate-5-semialdehyde dehydrogenase, EC 1.2.1.41
   H+ + L-Glutamate 5-phosphate + NADPH => NADP+ + Phosphate + L-Glutamate 5-semialdehyde  (cytosol)
   Genes: lp_0017

192. 4-Hydroxy-L-threonine synthase, EC 4.2.3, 4.2.3.1
   O-Phospho-4-hydroxy-L-threonine + H2O => Phosphate + 4-Hydroxy-L-threonine  (cytosol)
   Genes: lp_2758

193. Pyrroline-5-carboxylate reductase(nadh), EC 1.5.1.2, 1.5.99.8
   NADH + 1-Pyrroline-5-carboxylate + 2 H+ => L-Proline + NAD+  (cytosol)
   Genes: lp_0561

194. Diaminopimelate epimerase, EC 5.1.1.7
   LL-2,6-Diaminoheptanedioate <=> Meso-2,6-Diaminoheptanedioate  (cytosol)
   Genes: lp_2185

195. Diaminopimelate decarboxylase, EC 4.1.1.20
   H+ + Meso-2,6-Diaminoheptanedioate => L-Lysine + CO2  (cytosol)
   Genes: lp_1713

196. Hydroxypyruvate reductase (NADH), EC 1.1.1.26, 1.1.1.29, 1.1.1.81
   H+ + Hydroxypyruvate + NADH => NAD+ + (R)-Glycerate  (cytosol)
   Genes: lp_0785

197. Mevalonate kinase  utp, EC 2.7.1.36
   UTP C9H11N2O15P3 + R Mevalonate C6H11O4 => UDP C9H11N2O12P2 + H+ + R 5 Phosphomevalonate C6H10O7P  (cytosol)
   Genes: lp_1735

198. Nucleoside-diphosphate kinase (ATP:UDP), EC 2.7.4.6
   ATP C10H12N5O13P3 + UDP C9H11N2O12P2 <=> ADP C10H12N5O10P2 + UTP C9H11N2O15P3  (cytosol)
   Genes: lp_0242

199. Mevalonate kinase  ctp, EC 2.7.1.36
   CTP C9H12N3O14P3 + R Mevalonate C6H11O4 => R 5 Phosphomevalonate C6H10O7P + CDP C9H12N3O11P2 + H+  (cytosol)
   Genes: lp_1735

200. Nucleoside-diphosphate kinase (ATP:CDP), EC 2.7.4.6
   ATP C10H12N5O13P3 + CDP C9H12N3O11P2 <=> ADP C10H12N5O10P2 + CTP C9H12N3O14P3  (cytosol)
   Genes: (lp_0242) or (lp_1897)

201. 2-C-methyl-D-erythritol 4-phosphate cytidylyltransferase, EC 2.7.7.60
   CTP C9H12N3O14P3 + 2-C-methyl-D-erythritol 4-phosphate + H+ => Diphosphate + 4-(cytidine 5'-diphospho)-2-C-methyl-D-erythritol  (cytosol)
   Genes: lp_1816

202. 4-(cytidine 5'-diphospho)-2-C-methyl-D-erythritol kinase, EC 2.7.1.148
   ATP C10H12N5O13P3 + 4-(cytidine 5'-diphospho)-2-C-methyl-D-erythritol => ADP C10H12N5O10P2 + 2-phospho-4-(cytidine 5'-diphospho)-2-C-methyl-D-erythritol + H+  (cytosol)
   Genes: lp_0460

203. Homoserine dehydrogenase (NADPH), EC 1.1.1.3
   NADP+ + L-Homoserine <=> NADPH + L-Aspartate 4-semialdehyde + H+  (cytosol)
   Genes: (lp_0571) or (lp_2535)

204. Aspartate-semialdehyde dehydrogenase, EC 1.2.1.11
   Phosphate + L-Aspartate 4-semialdehyde + NADP+ <=> 4-Phospho-L-aspartate + NADPH + H+  (cytosol)
   Genes: (lp_2570) or (lp_1346)

205. Aspartate kinase, EC 2.7.2.4
   L-Aspartate + ATP C10H12N5O13P3 <=> ADP C10H12N5O10P2 + 4-Phospho-L-aspartate  (cytosol)
   Genes: (lp_0979) or (lp_2308)

206. Homoserine dehydrogenase  NADH   irreversible, EC 1.1.1.3
   L-Aspartate 4-semialdehyde + NADH + H+ <=> L-Homoserine + NAD+  (cytosol)
   Genes: (lp_0571) or (lp_2535)

207. Homoserine kinase, EC 2.7.1.39
   ATP C10H12N5O13P3 + L-Homoserine => O-Phospho-L-homoserine + H+ + ADP C10H12N5O10P2  (cytosol)
   Genes: lp_0572

208. Threonine synthase, EC 4.2.3.1
   O-Phospho-L-homoserine + H2O => Phosphate + L-Threonine  (cytosol)
   Genes: lp_2758

209. Threonine aldolase, EC 4.1.2.48, 4.1.2.5
   L-Threonine => Acetaldehyde + Glycine  (cytosol)
   Genes: lp_2375

210. Asparagine synthase (glutamine-hydrolysing), EC 6.3.5.4
   ATP C10H12N5O13P3 + L-Glutamine + H2O + L-Aspartate => H+ + L-Glutamate + AMP C10H12N5O7P + L-Asparagine + Diphosphate  (cytosol)
   Genes: (lp_3085) or (lp_0980) or (lp_2723)

211. L-asparaginase, EC 3.5.1.1, 3.5.1.38, 3.5.5.4
   L-Asparagine + H2O => L-Aspartate + Ammonium  (cytosol)
   Genes: lp_2738

212. Aspartate 1-decarboxylase, EC 4.1.1.11, 4.1.1.15
   L-Aspartate + H+ => Beta-Alanine + CO2  (cytosol)
   Genes: lp_0579

Subsystem: map01110